KBase model GCF_000011325.1: Arginine and proline metabolism
Organism: Corynebacterium glutamicum ATCC 13032
20 reactions and 16 genes.
The model file names no subsystems; reactions are grouped by the subsystem or pathway that their identifiers have in BiGG, VMH, KEGG or MetaCyc, so a group may be only a fragment of its pathway.

reaction | equation | compartment | EC | gene rule | PMID
N2-Acetyl-L-ornithine:2-oxoglutarate aminotransferase | 2-Oxoglutarate + N-Acetylornithine ⇌ L-Glutamate + 2-Acetamido-5-oxopentanoate | cytosol | 2.6.1.11 | CGL_RS06980 | -
ATP:L-glutamate 5-phosphotransferase | ATP + L-Glutamate ⇌ ADP + L-Glutamyl 5-phosphate | cytosol | 2.7.2.11 | proB | -
L-glutamate-5-semialdehyde:NADP+ 5-oxidoreductase (phosphorylating) | NADPH + H+ + L-Glutamyl 5-phosphate → NADP + Phosphate + L-Glutamate5-semialdehyde | cytosol | 1.2.1.41 | CGL_RS11670 | -
L-glutamate 5-semialdehyde dehydratase (spontaneous) | L-Glutamate5-semialdehyde → H2O + H+ + 1-Pyrroline-5-carboxylate | cytosol | - | - | -
Proline dehydrogenase | FAD + L-Proline ⇌ FADH2 + 1-Pyrroline-5-carboxylate | cytosol | 1.5.99.8 | CGL_RS00545 | -
L-Proline:NADP+ 5-oxidoreductase | NADP + L-Proline ⇌ NADPH + 2 H+ + 1-Pyrroline-5-carboxylate | cytosol | 1.5.1.2 | proC | -
L-Proline:NAD+ 5-oxidoreductase | NAD + L-Proline ⇌ NADH + 2 H+ + 1-Pyrroline-5-carboxylate | cytosol | 1.5.1.2 | proC | -
L-Glutamate 5-semialdehyde:NAD+ oxidoreductase | H2O + NAD + L-Glutamate5-semialdehyde → NADH + L-Glutamate + 2 H+ | cytosol | 1.2.1.88, 1.5.1.12 | CGL_RS00545 | -
Acetyl-CoA:L-glutamate N-acetyltransferase | Acetyl-CoA + L-Glutamate → CoA + H+ + N-Acetyl-L-glutamate | cytosol | 2.3.1.1 | argJ | -
N2-Acetyl-L-ornithine:L-glutamate N-acetyltransferase | L-Glutamate + N-Acetylornithine ⇌ Ornithine + N-Acetyl-L-glutamate | cytosol | 2.3.1.35 | argJ | -
L-ornithine ammonia-lyase (cyclizing; L-proline-forming) | Ornithine → NH3 + L-Proline | cytosol | 4.3.1.12 | CGL_RS07910 | -
Carbamoyl-phosphate:L-ornithine carbamoyltransferase | Ornithine + Carbamoylphosphate → Phosphate + H+ + Citrulline | cytosol | 2.1.3.3 | argF and CGL_RS05165 | -
L-ornithine carboxy-lyase (putrescine-forming) | Ornithine + H+ → CO2 + Putrescine | cytosol | 4.1.1.17 | - | -
ATP:N-acetyl-L-glutamate 5-phosphotransferase | ATP + N-Acetyl-L-glutamate ⇌ ADP + n-acetylglutamyl-phosphate | cytosol | 2.7.2.8 | argB | -
N-acetyl-L-glutamate-5-semialdehyde:NADP+ 5-oxidoreductase (phosphrylating) | NADPH + H+ + n-acetylglutamyl-phosphate → NADP + Phosphate + 2-Acetamido-5-oxopentanoate | cytosol | 1.2.1.38 | argC | -
4-Guanidinobutanamide amidohydrolase | H2O + 4-Guanidinobutanamide → NH3 + 4-Guanidinobutanoate | cytosol | 3.5.1.4 | CGL_RS13915 | -
trans-4-Hydroxy-L-proline:(acceptor) oxidoreductase | FAD + trans-4-Hydroxy-L-proline ⇌ FADH2 + 3-Hydroxy-L-1-pyrroline-5-carboxylate | cytosol | 1.5.-.- | CGL_RS00545 | -
4-Aminobutyraldehyde:NAD+ oxidoreductase | H2O + NADP + 4-Aminobutanal → NADPH + 2 H+ + GABA | cytosol | 1.2.1.3 | CGL_RS13310 and exaC | -
4-aminobutanal:NAD+ 1-oxidoreductase | H2O + NAD + 4-Aminobutanal → NADH + 2 H+ + GABA | cytosol | 1.2.1.-, 1.2.1.19, 1.2.1.3 | CGL_RS13310 and exaC | -
Urea-1-carboxylate amidohydrolase | H2O + 3 H+ + Allophanate → 2 CO2 + 2 NH3 | cytosol | 3.5.1.54 | CGL_RS05010 and CGL_RS05015 | -

Genes: proB, argJ, CGL_RS07910, CGL_RS00545, CGL_RS06980, CGL_RS13915, argB, proC, CGL_RS13310, exaC, CGL_RS11670, argC, CGL_RS05010, CGL_RS05015, argF, CGL_RS05165